One subsystem of Path2Models BMID000000142184, a genome-scale metabolic model of Pseudomonas putida HB3267: 25 reactions and 55 genes.
The model assigns no subsystems; reactions are grouped by the KEGG pathway of their KEGG reaction, so a group may be only a fragment of its pathway. Arrows are two-way because the pipeline did not curate directions.

reaction | equation | compartment | EC | gene rule | PMID
isocitrate hydro-lyase (cis-aconitate-forming) | H2O + cis-aconitate(3-) ⇌ isocitrate(3-) | intracellular | 4.2.1.3 | B479_08190 or B479_09495 or B479_09510 | -
isocitrate glyoxylate-lyase (succinate-forming) | isocitrate(3-) ⇌ succinate(2-) + glyoxylate | intracellular | 4.1.3.1 | B479_17490 | -
acetyl-CoA:glyoxylate C-acetyltransferase (thioester-hydrolysing, carboxymethyl-forming) | H2O + acetyl-CoA(4-) + glyoxylate ⇌ H(+) + CoA + (S)-malate | intracellular | 2.3.3.9, 4.1.3.2 | B479_02260 or B479_15995 | -
(S)-malate:NAD+ oxidoreductase | H(+) + NADH(2-) + oxaloacetate ⇌ NAD(+) + (S)-malate | intracellular | 1.1.1.299, 1.1.1.37, 1.1.1.38 | B479_03725 | -
D-Glycerate:NAD+ 2-oxidoreductase | H(+) + NADH(2-) + 3-hydroxypyruvate ⇌ D-glycerate + NAD(+) | intracellular | 1.1.1.26, 1.1.1.29, 1.1.1.79, 1.1.1.81 | B479_18365 | -
ATP:(R)-glycerate 3-phosphotransferase | H(+) + 3-phospho-D-glycerate + ADP ⇌ D-glycerate + ATP | intracellular | 2.7.1.31 | B479_13395 | -
D-Glycerate:NADP+ 2-oxidoreductase | H(+) + 3-hydroxypyruvate + NADPH ⇌ D-glycerate + NADP(+) | intracellular | 1.1.1.79, 1.1.1.81, 1.1.1.92 | B479_18365 | -
glycolate:NADP+ oxidoreductase | H(+) + NADPH + glyoxylate ⇌ glycolate + NADP(+) | intracellular | 1.1.1.26, 1.1.1.79 | B479_15975 or B479_15980 or B479_15985 | -
Glycolate:oxygen 2-oxidoreductase | hydrogen peroxide + glyoxylate ⇌ glycolate + dioxygen | intracellular | 1.1.3.-, 1.1.3.15 | B479_15975 or B479_15980 or B479_15985 | -
2-Phosphoglycolate phosphohydrolase | H2O + 2-phosphonatoglycolate(3-) ⇌ glycolate + phosphate | intracellular | 3.1.3.18 | B479_00800 or B479_02560 or B479_06815 or B479_07445 | -
Glycolate:NAD+ oxidoreductase | H(+) + NADH(2-) + glyoxylate ⇌ glycolate + NAD(+) | intracellular | 1.1.1.26, 1.1.1.29, 1.1.1.79 | B479_15975 or B479_15980 or B479_15985 | -
glycolate:acceptor 2-oxidoreductase | AH2 + glyoxylate ⇌ glycolate + an oxidized electron acceptor | intracellular | 1.1.99.14 | B479_15975 or B479_15980 or B479_15985 | -
Formate:NAD+ oxidoreductase | formate + NAD(+) ⇌ NADH(2-) + CO(2) | intracellular | 1.2.1.2 | B479_02930 or B479_02935 or B479_02940 or B479_02945 or B479_08860 or B479_08865 or B479_08870 or B479_08875 | -
glyoxylate carboxy-lyase (dimerizing; tartronate-semialdehyde-forming) | H(+) + 2 glyoxylate ⇌ CO(2) + 2-hydroxy-3-oxopropanoate | intracellular | 4.1.1.47 | B479_18350 | -
hydroxypyruvate aldose-ketose-isomerase | 3-hydroxypyruvate ⇌ 2-hydroxy-3-oxopropanoate | intracellular | 5.3.1.22 | B479_18355 | -
glycine synthase | glycine + (6S)-5,6,7,8-tetrahydrofolate + NAD(+) ⇌ NADH(2-) + CO(2) + NH4(+) + (6R)-5,10-methylenetetrahydrofolate | intracellular | 1.4.4.2, 1.8.1.4, 2.1.2.10 | B479_05240 or B479_25500 or B479_05225 or B479_25505 | -
5,10-Methylenetetrahydrofolate:glycine hydroxymethyltransferase | (6R)-5,10-methylenetetrahydrofolate + H2O + glycine ⇌ L-serine + (6S)-5,6,7,8-tetrahydrofolate | intracellular | 2.1.2.1 | B479_02060 or B479_03790 or B479_05225 or B479_25505 | -
L-Serine:glyoxylate aminotransferase | L-serine + glyoxylate ⇌ glycine + 3-hydroxypyruvate | intracellular | 2.6.1.45 | B479_02060 or B479_03790 | -
10-Formyltetrahydrofolate amidohydrolase | H2O + 10-formyltetrahydrofolate(2-) ⇌ H(+) + formate + (6S)-5,6,7,8-tetrahydrofolate | intracellular | 3.5.1.10 | B479_02085 or B479_16230 or B479_21565 | -
L-Glutamate:ammonia ligase (ADP-forming) | H(+) + L-glutamine zwitterion + ADP + phosphate ⇌ NH4(+) + ATP + L-glutamate | intracellular | 6.3.1.2 | B479_11380 or B479_13545 or B479_15670 or B479_19335 or B479_24710 or B479_25445 or B479_25455 or B479_26230 or B479_09975 or B479_10655 | -
hydrogen-peroxide:hydrogen-peroxide oxidoreductase | 2 H2O + dioxygen ⇌ 2 hydrogen peroxide | intracellular | 1.11.1.21, 1.11.1.6 | B479_00905 or B479_02890 or B479_12355 | -
4-hydroxy-2-oxoglutarate glyoxylate-lyase (pyruvate-forming) | pyruvate + glyoxylate ⇌ 4-hydroxy-2-oxoglutarate(2-) | intracellular | 4.1.1.3, 4.1.2.14, 4.1.3.16 | B479_05400 | -
citrate hydro-lyase (cis-aconitate-forming) | H2O + cis-aconitate(3-) ⇌ citrate | intracellular | 4.2.1.3, 4.2.1.4 | B479_08190 or B479_09495 or B479_09510 | -
acetyl-CoA:oxaloacetate C-acetyltransferase (thioester-hydrolysing) | H2O + acetyl-CoA(4-) + oxaloacetate ⇌ H(+) + CoA + citrate | intracellular | 2.3.3.1, 2.3.3.3, 4.1.3.7 | B479_17890 | -
Acetyl-CoA:acetyl-CoA C-acetyltransferase | CoA + acetoacetyl-CoA(4-) ⇌ 2 acetyl-CoA(4-) | intracellular | 2.3.1.16, 2.3.1.9 | B479_03420 or B479_07960 or B479_09025 or B479_16030 or B479_22460 | -

Genes: B479_08190, B479_09495, B479_09510, B479_17890, B479_03725, B479_03420, B479_07960, B479_09025, B479_16030, B479_22460, B479_11380, B479_13545, B479_15670, B479_19335, B479_24710, B479_25445, B479_25455, B479_26230, B479_09975, B479_10655, B479_13395, B479_02060, B479_03790, B479_05225, B479_25505, B479_18365, B479_02260, B479_15995, B479_18355, B479_05400, B479_17490, B479_02085, B479_16230, B479_21565, B479_15975, B479_15980, B479_15985, B479_02930, B479_02935, B479_02940, B479_02945, B479_08860, B479_08865, B479_08870, B479_08875, B479_18350, B479_00800, B479_02560, B479_06815, B479_07445, B479_05240, B479_25500, B479_00905, B479_02890, B479_12355

Subsystem: Glyoxylate and dicarboxylate metabolism